AGORA2 Salmonella enterica subsp enterica serovar Newport str SL254: Fatty acid biosynthesis
Organism: Salmonella enterica subsp enterica serovar Newport str SL254
3 reactions and 2 genes.

- 3-Hydroxy-OPC4-CoA + NAD+ <-> 3-Oxo-OPC4-CoA + H+ + NADH in the cytosol. 3-Hydroxy-OPC4-CoA :NAD+ Oxidoreductase, encoded by MB33_RS00780 or MB33_RS06475.
- 3-Hydroxy-OPC6-CoA + NAD+ <-> 3-Oxo-OPC6-CoA + H+ + NADH in the cytosol. 3-Hydroxy-OPC6-CoA:NAD+ Oxidoreductase, encoded by MB33_RS06475 or MB33_RS00780.
- 3-Hydroxy-OPC8-CoA + NAD+ <-> 3-Oxo-OPC8-CoA + H+ + NADH in the cytosol. 3-Hydroxy-OPC8-CoA:NAD+ Oxidoreductase, encoded by MB33_RS00780 or MB33_RS06475.

Genes: MB33_RS00780, MB33_RS06475